Selenocompound metabolism - Mycoplasmoides pneumoniae 309
KEGG pathway mpm00450
Organism: Mycoplasmoides pneumoniae 309 (Prokaryotes > Bacteria > Mycoplasmatota > Mycoplasmoides)
Derived from the reference map by orthology, which does not show that the pathway is active here.
Class: Metabolism > Metabolism of other amino acids

## Reactions
- L-Selenocysteine => L-Alanine + Hydrogen selenide. L-Selenocysteine + Reduced acceptor <=> Hydrogen selenide + L-Alanine + Acceptor (R03599, EC 4.4.1.16). Catalysed by cysteine desulfurase / selenocysteine lyase: MPNA4870.
- L-Selenomethionine => Selenomethionyl-tRNA(Met). ATP + L-Selenomethionine + tRNA(Met) <=> AMP + Diphosphate + Selenomethionyl-tRNA(Met) (R04773, EC 6.1.1.10). Catalysed by methionyl-tRNA synthetase: metS (MPNA0230).
- Selenite => Hydrogen selenide. Hydrogen selenide + 3 NADP+ + 3 H2O <=> Selenite + 3 NADPH + 5 H+ (R03596, EC 1.8.1.9). Catalysed by thioredoxin reductase (NADPH): trxB (MPNA2400).
- Methylselenic acid => Methaneselenol. 2 NADPH + 2 H+ + Methylselenic acid <=> 2 NADP+ + 2 H2O + Methaneselenol (R09372, EC 1.8.1.9). Catalysed by thioredoxin reductase (NADPH): trxB.
